EMBL GEMs Proteus mirabilis HI4320: Transport, Outer Membrane
Organism: Proteus mirabilis HI4320
24 reactions and 18 genes.
The model file names no subsystems; reactions are grouped by the subsystem or pathway that their identifiers have in BiGG, VMH, KEGG or MetaCyc, so a group may be only a fragment of its pathway.

1. 3,4DHBZt2
   3,4-Dihydroxybenzoate [extracellular space] <-> 3,4-Dihydroxybenzoate [periplasm]

2. N-acetylneuraminate transport via diffusion (extracellular to periplasm)
   N-Acetylneuraminate [extracellular space] <-> N-Acetylneuraminate [periplasm]
   Genes: WP_004248996.1

3. Arsenate transporter (extracellular to periplasm)
   Arsenate [extracellular space] <-> Arsenate [periplasm]

4. Benzoate transport via diffusion (extracellular to periplasm)
   Benzoate [extracellular space] <-> Benzoate [periplasm]
   Genes: PMI_RS04940 [WP_004242576_1]

5. Chloramphenicol transport via TolC system
   Chloramphenicol [periplasm] + H+ [periplasm] -> H+ [cytosol] + Chloramphenicol [extracellular space]
   Genes: (PMI_RS00635 [WP_004245072_1] and tolC [WP_004245559_1] and PMI_RS00640 [WP_004247237_1]) or (PMI_RS17905 [WP_004245395_1] and tolC [WP_004245559_1] and PMI_RS13345 [WP_004245854_1]) or (tolC [WP_004245559_1] and PMI_RS13345 [WP_004245854_1] and PMI_RS00640 [WP_004247237_1]) or (tolC [WP_004245559_1] and PMI_RS00640 [WP_004247237_1] and PMI_RS17910 [WP_012368815_1]) or (PMI_RS13345 [WP_004245854_1] and PMI_RS00640 [WP_004247237_1] and PMI_RS01340 [WP_012367534_1])

6. Fatty acid (dodecanoate) transport via facilitated irreversible diffusion (extracellular to periplasm)
   Dodecanoate (n-C12:0) [extracellular space] -> Dodecanoate (n-C12:0) [periplasm]
   Genes: fadL [WP_012368114_1]

7. Doxorubicin transport via TolC system
   Doxorubicin [periplasm] + H+ [periplasm] -> H+ [cytosol] + Doxorubicin [extracellular space]
   Genes: (PMI_RS00635 [WP_004245072_1] and tolC [WP_004245559_1] and PMI_RS00640 [WP_004247237_1]) or (PMI_RS17905 [WP_004245395_1] and tolC [WP_004245559_1] and PMI_RS13345 [WP_004245854_1]) or (tolC [WP_004245559_1] and PMI_RS13345 [WP_004245854_1] and PMI_RS00640 [WP_004247237_1]) or (tolC [WP_004245559_1] and PMI_RS00640 [WP_004247237_1] and PMI_RS17910 [WP_012368815_1]) or (PMI_RS13345 [WP_004245854_1] and PMI_RS00640 [WP_004247237_1] and PMI_RS01340 [WP_012367534_1])

8. Fe-enterobactin transport via ton system (extracellular)
   Fe-enterobactin [extracellular space] + H+ [periplasm] -> H+ [cytosol] + Fe-enterobactin [periplasm]
   Genes: PMI_RS12820 [WP_000428182_1] and exbD [WP_004245188_1] and exbB [WP_004248988_1] and tonB [WP_012367972_1]

9. Ferrioxamine E fe transport via diffusion extracellular to periplasm
   Ferrioxamine-E-fe [extracellular space] <-> Ferrioxamine-E-fe [periplasm]

10. Fusidic acid transport via TolC system
   Fusidic acid [periplasm] + H+ [periplasm] -> H+ [cytosol] + Fusidic acid [extracellular space]
   Genes: (PMI_RS00635 [WP_004245072_1] and tolC [WP_004245559_1] and PMI_RS00640 [WP_004247237_1]) or (PMI_RS17905 [WP_004245395_1] and tolC [WP_004245559_1] and PMI_RS13345 [WP_004245854_1]) or (tolC [WP_004245559_1] and PMI_RS13345 [WP_004245854_1] and PMI_RS00640 [WP_004247237_1]) or (tolC [WP_004245559_1] and PMI_RS00640 [WP_004247237_1] and PMI_RS17910 [WP_012368815_1]) or (PMI_RS13345 [WP_004245854_1] and PMI_RS00640 [WP_004247237_1] and PMI_RS01340 [WP_012367534_1])

11. Hexadecanoate transport via facilitated irreversible diffusion (extracellular to periplasm)
   Hexadecanoate (n-C16:0) [extracellular space] -> Hexadecanoate (n-C16:0) [periplasm]
   Genes: fadL [WP_012368114_1]

12. Hexadecenoate transport via facilitated irreversible diffusion (extracellular to periplasm)
   Hexadecenoate (n-C16:1) [extracellular space] -> Hexadecenoate (n-C16:1) [periplasm]
   Genes: fadL [WP_012368114_1]

13. 4-hydroxyphenylacetate transport via diffusion (extracellular to periplasm)
   4-Hydroxyphenylacetate [extracellular space] <-> 4-Hydroxyphenylacetate [periplasm]
   Genes: PMI_RS03760 [WP_004247675_1] or WP_004248996.1 or PMI_RS06280 [WP_012367952_1]

14. Minocycline transport via TolC system
   H+ [periplasm] + Minocycline [periplasm] -> H+ [cytosol] + Minocycline [extracellular space]
   Genes: (PMI_RS00635 [WP_004245072_1] and tolC [WP_004245559_1] and PMI_RS00640 [WP_004247237_1]) or (PMI_RS17905 [WP_004245395_1] and tolC [WP_004245559_1] and PMI_RS13345 [WP_004245854_1]) or (tolC [WP_004245559_1] and PMI_RS13345 [WP_004245854_1] and PMI_RS00640 [WP_004247237_1]) or (tolC [WP_004245559_1] and PMI_RS00640 [WP_004247237_1] and PMI_RS17910 [WP_012368815_1]) or (PMI_RS13345 [WP_004245854_1] and PMI_RS00640 [WP_004247237_1] and PMI_RS01340 [WP_012367534_1])

15. Octadecanoate transport via facilitated irreversible diffusion (extracellular to periplasm)
   Octadecanoate (n-C18:0) [extracellular space] -> Octadecanoate (n-C18:0) [periplasm]
   Genes: fadL [WP_012368114_1]

16. Octadecenoate (n-C18:1) transport via facilitated irreversible diffusion (extracellular to periplasm)
   Octadecenoate (n-C18:1) [extracellular space] -> Octadecenoate (n-C18:1) [periplasm]
   Genes: fadL [WP_012368114_1]

17. Salmochelin S4 Fe III transport via ton system extracellular
   H+ [periplasm] + Salmochelin-S4-Fe-III [extracellular space] -> H+ [cytosol] + Salmochelin-S4-Fe-III [periplasm]
   Genes: (PMI_RS09585 [WP_004243977_1] and exbD [WP_004245188_1] and exbB [WP_004248988_1] and PMI_RS11845 [WP_004249439_1]) or (PMI_RS09585 [WP_004243977_1] and exbD [WP_004245188_1] and exbB [WP_004248988_1] and tonB [WP_012367972_1])

18. Tetradecanoate transport via facilitated irreversible diffusion (extracellular to periplasm)
   Tetradecanoate (n-C14:0) [extracellular space] -> Tetradecanoate (n-C14:0) [periplasm]
   Genes: fadL [WP_012368114_1]

19. Tetradecenoate transport via facilitated irreversible diffusion (extracellular to periplasm)
   Tetradecenoate (n-C14:1) [extracellular space] -> Tetradecenoate (n-C14:1) [periplasm]
   Genes: fadL [WP_012368114_1]

20. Tetracycline transport via TolC system
   H+ [periplasm] + Tetracycline [periplasm] -> H+ [cytosol] + Tetracycline [extracellular space]
   Genes: (PMI_RS00635 [WP_004245072_1] and tolC [WP_004245559_1] and PMI_RS00640 [WP_004247237_1]) or (PMI_RS17905 [WP_004245395_1] and tolC [WP_004245559_1] and PMI_RS13345 [WP_004245854_1]) or (tolC [WP_004245559_1] and PMI_RS13345 [WP_004245854_1] and PMI_RS00640 [WP_004247237_1]) or (tolC [WP_004245559_1] and PMI_RS00640 [WP_004247237_1] and PMI_RS17910 [WP_012368815_1]) or (PMI_RS13345 [WP_004245854_1] and PMI_RS00640 [WP_004247237_1] and PMI_RS01340 [WP_012367534_1])

21. Novobiocin transport via diffusion (extracellular to periplasm)
   Novobiocin [extracellular space] <-> Novobiocin [periplasm]
   Genes: none (spontaneous)

22. Novobiocin transport via TolC system
   H+ [periplasm] + Novobiocin [periplasm] -> H+ [cytosol] + Novobiocin [extracellular space]
   Genes: (PMI_RS00635 [WP_004245072_1] and tolC [WP_004245559_1] and PMI_RS00640 [WP_004247237_1]) or (PMI_RS17905 [WP_004245395_1] and tolC [WP_004245559_1] and PMI_RS13345 [WP_004245854_1]) or (tolC [WP_004245559_1] and PMI_RS13345 [WP_004245854_1] and PMI_RS00640 [WP_004247237_1]) or (tolC [WP_004245559_1] and PMI_RS00640 [WP_004247237_1] and PMI_RS17910 [WP_012368815_1]) or (PMI_RS13345 [WP_004245854_1] and PMI_RS00640 [WP_004247237_1] and PMI_RS01340 [WP_012367534_1])

23. Rifampin transport via diffusion (extracellular to periplasm)
   Rifampin [extracellular space] <-> Rifampin [periplasm]
   Genes: none (spontaneous)

24. Rifampin transport via TolC system
   H+ [periplasm] + Rifampin [periplasm] -> H+ [cytosol] + Rifampin [extracellular space]
   Genes: (PMI_RS00635 [WP_004245072_1] and tolC [WP_004245559_1] and PMI_RS00640 [WP_004247237_1]) or (PMI_RS17905 [WP_004245395_1] and tolC [WP_004245559_1] and PMI_RS13345 [WP_004245854_1]) or (tolC [WP_004245559_1] and PMI_RS13345 [WP_004245854_1] and PMI_RS00640 [WP_004247237_1]) or (tolC [WP_004245559_1] and PMI_RS00640 [WP_004247237_1] and PMI_RS17910 [WP_012368815_1]) or (PMI_RS13345 [WP_004245854_1] and PMI_RS00640 [WP_004247237_1] and PMI_RS01340 [WP_012367534_1])

Genes: WP_004248996.1, PMI_RS04940, PMI_RS00635, tolC, PMI_RS00640, PMI_RS17905, PMI_RS13345, PMI_RS17910, PMI_RS01340, fadL, PMI_RS12820, exbD, exbB, tonB, PMI_RS03760, PMI_RS06280, PMI_RS09585, PMI_RS11845